Fatty acid synthesis in Acinetobacter baumannii OIFC035 (part 2 of 2)
Subsystem of AGORA2 Acinetobacter baumannii OIFC035, a genome-scale metabolic model of Acinetobacter baumannii OIFC035, version 2.01. It holds 131 reactions and 30 genes.

67. 6-methyl-octanoyl-ACPmalonyl-[acyl-carrier-protein] C-acyltransferase (decarboxylating), EC 2.3.1.41
   6-methyl-octanoyl-ACP + proton + Malonyl-[acyl-carrier protein] -> 8-methyl-3-oxo-decanoyl-ACP + acyl carrier protein + Carbon dioxide  (cytosol)
   Genes: unknown gene and ACIN5035_RS15100
   MetaNetX MNXR47556

68. 8-methyl-3-oxo-decanoyl-ACPNADP+ oxidoreductase, EC 1.1.1.100
   8-methyl-3-oxo-decanoyl-ACP + proton + Nicotinamide adenine dinucleotide phosphate - reduced <-> 8-methyl-3-hydroxy-decanoyl-ACP + Nicotinamide adenine dinucleotide phosphate  (cytosol)
   Genes: ACIN5035_RS22660 or ACIN5035_RS11560 or ACIN5035_RS10790 or ACIN5035_RS13560 or ACIN5035_RS20135 or ACIN5035_RS10730
   MetaNetX MNXR27642

69. 8-methyl-3-hydroxy-decanoyl-ACP hydro-lyase, EC 4.2.1.59
   8-methyl-3-hydroxy-decanoyl-ACP -> 8-methyl-trans-dec-2-enoyl-ACP + Water  (cytosol)
   MetaNetX MNXR27643

70. 8-methyl-trans-dec-2-enoyl-ACPNAD+ oxidoreductase (A-specific), EC 1.3.1.9
   8-methyl-trans-dec-2-enoyl-ACP + proton + Nicotinamide adenine dinucleotide - reduced -> 8-methyl-decanoyl-ACP + Nicotinamide adenine dinucleotide  (cytosol)
   Genes: ACIN5035_RS12725
   MetaNetX MNXR27709

71. 8-methyl-decanoyl-ACPmalonyl-[acyl-carrier-protein] C-acyltransferase (decarboxylating), EC 2.3.1.41
   8-methyl-decanoyl-ACP + proton + Malonyl-[acyl-carrier protein] -> 10-methyl-3-oxo-dodecanoyl-ACP + acyl carrier protein + Carbon dioxide  (cytosol)
   Genes: unknown gene and ACIN5035_RS15100
   MetaNetX MNXR47557

72. 10-methyl-3-oxo-dodecanoyl-ACPNADP+ oxidoreductase, EC 1.1.1.100
   10-methyl-3-oxo-dodecanoyl-ACP + proton + Nicotinamide adenine dinucleotide phosphate - reduced <-> 10-methyl-3-hydroxy-dodecanoyl-ACP + Nicotinamide adenine dinucleotide phosphate  (cytosol)
   Genes: ACIN5035_RS20135 or ACIN5035_RS13560 or ACIN5035_RS10790 or ACIN5035_RS10730 or ACIN5035_RS22660 or ACIN5035_RS11560
   MetaNetX MNXR27646

73. 10-methyl-3-hydroxy-dodecanoyl-ACP hydro-lyase, EC 4.2.1.59
   10-methyl-3-hydroxy-dodecanoyl-ACP -> 10-methyl-trans-dodec-2-enoyl-ACP + Water  (cytosol)
   MetaNetX MNXR27647

74. 10-methyl-trans-dodec-2-enoyl-ACPNAD+ oxidoreductase (A-specific), EC 1.3.1.9
   10-methyl-trans-dodec-2-enoyl-ACP + proton + Nicotinamide adenine dinucleotide - reduced -> 10-methyl-dodecanoyl-ACP + Nicotinamide adenine dinucleotide  (cytosol)
   Genes: ACIN5035_RS12725
   MetaNetX MNXR27710

75. 4-methyl-pentanoyl-ACPmalonyl-[acyl-carrier-protein] C-acyltransferase (decarboxylating), EC 2.3.1.41
   4-methyl-pentanoyl-ACP + proton + Malonyl-[acyl-carrier protein] -> 6-methyl-3-oxo-heptanoyl-ACP + acyl carrier protein + Carbon dioxide  (cytosol)
   Genes: unknown gene and ACIN5035_RS15100
   MetaNetX MNXR47569

76. 6-methyl-3-oxo-heptanoyl-ACPNADP+ oxidoreductase, EC 1.1.1.100
   6-methyl-3-oxo-heptanoyl-ACP + proton + Nicotinamide adenine dinucleotide phosphate - reduced <-> 6-methyl-3-hydroxy-heptanoyl-ACP + Nicotinamide adenine dinucleotide phosphate  (cytosol)
   Genes: ACIN5035_RS11560 or ACIN5035_RS22660 or ACIN5035_RS10730 or ACIN5035_RS10790 or ACIN5035_RS13560 or ACIN5035_RS20135
   MetaNetX MNXR27688

77. 3-oxoacyl-[acyl-carrier-protein] synthase (n-C6:0), EC 2.3.1.41
   Butyryl-ACP (n-C4:0ACP) + proton + Malonyl-[acyl-carrier protein] -> 3-Oxohexanoyl-[acyl-carrier protein] + acyl carrier protein + Carbon dioxide  (cytosol)
   Genes: (ACIN5035_RS15100 and unknown gene) or (ACIN5035_RS19930 or ACIN5035_RS22130)
   MetaNetX MNXR81385

78. 3-oxoacyl-[acyl-carrier-protein] reductase (n-C6:0), EC 1.1.1.100
   3-Oxohexanoyl-[acyl-carrier protein] + proton + Nicotinamide adenine dinucleotide phosphate - reduced <-> (R)-3-Hydroxyhexanoyl-[acyl-carrier protein] + Nicotinamide adenine dinucleotide phosphate  (cytosol)
   Genes: ACIN5035_RS11560 or ACIN5035_RS22660 or ACIN5035_RS10730 or ACIN5035_RS13560 or ACIN5035_RS10790 or ACIN5035_RS20135
   MetaNetX MNXR68190

79. 3-hydroxyacyl-[acyl-carrier-protein] dehydratase (n-C6:0), EC 4.2.1.59
   (R)-3-Hydroxyhexanoyl-[acyl-carrier protein] -> Water + trans-Hex-2-enoyl-[acyl-carrier protein]  (cytosol)
   MetaNetX MNXR68177

80. enoyl-[acyl-carrier-protein] reductase (NADH) (n-C6:0), EC 1.3.1.9
   proton + Nicotinamide adenine dinucleotide - reduced + trans-Hex-2-enoyl-[acyl-carrier protein] -> Hexanoyl-ACP (n-C6:0ACP) + Nicotinamide adenine dinucleotide  (cytosol)
   Genes: ACIN5035_RS12725
   MetaNetX MNXR68780

81. 3-oxoacyl-[acyl-carrier-protein] synthase (n-C8:0), EC 2.3.1.41
   proton + Hexanoyl-ACP (n-C6:0ACP) + Malonyl-[acyl-carrier protein] -> 3-Oxooctanoyl-[acyl-carrier protein] + acyl carrier protein + Carbon dioxide  (cytosol)
   Genes: (unknown gene and ACIN5035_RS15100) or (ACIN5035_RS19930 or ACIN5035_RS22130)
   MetaNetX MNXR81386

82. 3-oxoacyl-[acyl-carrier-protein] reductase (n-C8:0), EC 1.1.1.100
   3-Oxooctanoyl-[acyl-carrier protein] + proton + Nicotinamide adenine dinucleotide phosphate - reduced <-> (R)-3-Hydroxyoctanoyl-[acyl-carrier protein] + Nicotinamide adenine dinucleotide phosphate  (cytosol)
   Genes: ACIN5035_RS22660 or ACIN5035_RS11560 or ACIN5035_RS20135 or ACIN5035_RS10790 or ACIN5035_RS13560 or ACIN5035_RS10730
   MetaNetX MNXR68191

83. 3-hydroxyacyl-[acyl-carrier-protein] dehydratase (n-C8:0), EC 4.2.1.59
   (R)-3-Hydroxyoctanoyl-[acyl-carrier protein] -> Water + trans-Oct-2-enoyl-[acyl-carrier protein]  (cytosol)
   MetaNetX MNXR68178

84. enoyl-[acyl-carrier-protein] reductase (NADH) (n-C8:0), EC 1.3.1.9
   proton + Nicotinamide adenine dinucleotide - reduced + trans-Oct-2-enoyl-[acyl-carrier protein] -> Nicotinamide adenine dinucleotide + Octanoyl-ACP (n-C8:0ACP)  (cytosol)
   Genes: ACIN5035_RS12725
   MetaNetX MNXR68782

85. 6-methyl-heptanoyl-ACPmalonyl-[acyl-carrier-protein] C-acyltransferase (decarboxylating), EC 2.3.1.41
   6-methyl-heptanoyl-ACP + proton + Malonyl-[acyl-carrier protein] -> 8-methyl-3-oxo-nonanoyl-ACP + acyl carrier protein + Carbon dioxide  (cytosol)
   Genes: ACIN5035_RS15100 and unknown gene
   MetaNetX MNXR47570

86. 8-methyl-3-oxo-nonanoyl-ACPNADP+ oxidoreductase, EC 1.1.1.100
   8-methyl-3-oxo-nonanoyl-ACP + proton + Nicotinamide adenine dinucleotide phosphate - reduced <-> 8-methyl-3-hydroxy-nonanoyl-ACP + Nicotinamide adenine dinucleotide phosphate  (cytosol)
   Genes: ACIN5035_RS20135 or ACIN5035_RS13560 or ACIN5035_RS10790 or ACIN5035_RS10730 or ACIN5035_RS22660 or ACIN5035_RS11560
   MetaNetX MNXR27692

87. 8-methyl-nonanoyl-ACPmalonyl-[acyl-carrier-protein] C-acyltransferase (decarboxylating), EC 2.3.1.41
   8-methyl-nonanoyl-ACP + proton + Malonyl-[acyl-carrier protein] -> 10-methyl-3-oxo-undecanoyl-ACP + acyl carrier protein + Carbon dioxide  (cytosol)
   Genes: ACIN5035_RS15100 and unknown gene
   MetaNetX MNXR47571

88. 10-methyl-3-oxo-undecanoyl-ACPNADP+ oxidoreductase, EC 1.1.1.100
   10-methyl-3-oxo-undecanoyl-ACP + proton + Nicotinamide adenine dinucleotide phosphate - reduced <-> 10-methyl-3-hydroxy-undecanoyl-ACP + Nicotinamide adenine dinucleotide phosphate  (cytosol)
   Genes: ACIN5035_RS10730 or ACIN5035_RS20135 or ACIN5035_RS13560 or ACIN5035_RS10790 or ACIN5035_RS11560 or ACIN5035_RS22660
   MetaNetX MNXR27696

89. beta-ketoacyl-ACP synthase, EC 2.3.1.41
   Acetyl-ACP + proton + Malonyl-[acyl-carrier protein] -> acyl carrier protein + Acetoacetyl-ACP + Carbon dioxide  (cytosol)
   Genes: (unknown gene and ACIN5035_RS15100) or (ACIN5035_RS22130 or ACIN5035_RS19930)
   MetaNetX MNXR83172

90. 3-oxoacyl-[acyl-carrier-protein] reductase (n-C4:0), EC 1.1.1.100
   Acetoacetyl-ACP + proton + Nicotinamide adenine dinucleotide phosphate - reduced <-> (3R)-3-Hydroxyacyl-[acyl-carrier protein] + Nicotinamide adenine dinucleotide phosphate  (cytosol)
   Genes: ACIN5035_RS10730 or ACIN5035_RS13560 or ACIN5035_RS10790 or ACIN5035_RS20135 or ACIN5035_RS11560 or ACIN5035_RS22660
   MetaNetX MNXR74285

91. 3-hydroxyacyl-[acyl-carrier-protein] dehydratase (n-C4:0), EC 4.2.1.59
   (3R)-3-Hydroxyacyl-[acyl-carrier protein] -> But-2-enoyl-[acyl-carrier protein] + Water  (cytosol)
   MetaNetX MNXR71008

92. enoyl-[acyl-carrier-protein] reductase (NADH) (n-C4:0), EC 1.3.1.9
   But-2-enoyl-[acyl-carrier protein] + proton + Nicotinamide adenine dinucleotide - reduced -> Butyryl-ACP (n-C4:0ACP) + Nicotinamide adenine dinucleotide  (cytosol)
   Genes: ACIN5035_RS12725

93. 12-methyl-trans-tridec-2-enoyl-ACPNAD+ oxidoreductase (A-specific), EC 1.3.1.9
   12-methyl-trans-tridec-2-enoyl-ACP + proton + Nicotinamide adenine dinucleotide - reduced -> 12-methyl-tridecanoyl-ACP + Nicotinamide adenine dinucleotide  (cytosol)
   Genes: ACIN5035_RS12725
   MetaNetX MNXR27723

94. 14-methyl-trans-pentadec-2-enoyl-ACPNAD+ oxidoreductase (A-specific), EC 1.3.1.9
   14-methyl-trans-pentadec-2-enoyl-ACP + proton + Nicotinamide adenine dinucleotide - reduced -> 14-methyl-pentadecanoyl-ACP + Nicotinamide adenine dinucleotide  (cytosol)
   Genes: ACIN5035_RS12725
   MetaNetX MNXR27724

95. enoyl-[acyl-carrier-protein] reductase (NADH) (n-C16:0), EC 1.3.1.9
   proton + Nicotinamide adenine dinucleotide - reduced + trans-Hexadec-2-enoyl-[acyl-carrier protein] -> Nicotinamide adenine dinucleotide + Palmitoyl-ACP (n-C16:0ACP)  (cytosol)
   Genes: ACIN5035_RS12725
   MetaNetX MNXR74372

96. 4-methyl-trans-pent-2-enoyl-ACPNAD+ oxidoreductase (A-specific), EC 1.3.1.9
   4-methyl-trans-pent-2-enoyl-ACP + proton + Nicotinamide adenine dinucleotide - reduced -> 4-methyl-pentanoyl-ACP + Nicotinamide adenine dinucleotide  (cytosol)
   Genes: ACIN5035_RS12725
   MetaNetX MNXR27719

97. 6-methyl-trans-hept-2-enoyl-ACPNAD+ oxidoreductase (A-specific), EC 1.3.1.9
   6-methyl-trans-hept-2-enoyl-ACP + proton + Nicotinamide adenine dinucleotide - reduced -> 6-methyl-heptanoyl-ACP + Nicotinamide adenine dinucleotide  (cytosol)
   Genes: ACIN5035_RS12725
   MetaNetX MNXR27720

98. 8-methyl-trans-non-2-enoyl-ACPNAD+ oxidoreductase (A-specific), EC 1.3.1.9
   8-methyl-trans-non-2-enoyl-ACP + proton + Nicotinamide adenine dinucleotide - reduced -> 8-methyl-nonanoyl-ACP + Nicotinamide adenine dinucleotide  (cytosol)
   Genes: ACIN5035_RS12725
   MetaNetX MNXR27721

99. 3-hydroxyacyl-CoA dehydratase (3-hydroxyisobutyryl-CoA), EC 4.2.1.17
   2-Methylprop-2-enoyl-CoA + Water -> (S)-3-Hydroxyisobutyryl-CoA  (cytosol)
   Genes: ACIN5035_RS13075 or ACIN5035_RS11400 or ACIN5035_RS10850 or ACIN5035_RS07715 or ACIN5035_RS16255 or ACIN5035_RS22225
   MetaNetX MNXR32870

100. 2-Methylprop-2-enoyl-CoA (2-Methylbut-2-enoyl-CoA), EC 4.2.1.17
   2-methylcrotonoyl-CoA(4-) + Water <-> (2S,3S)-3-hydroxy-2-methylbutanoyl-CoA(4-)  (cytosol)
   Genes: (ACIN5035_RS10850 or ACIN5035_RS13075 or ACIN5035_RS11400 or ACIN5035_RS22225 or ACIN5035_RS16255 or ACIN5035_RS07715) or ACIN5035_RS21720
   MetaNetX MNXR1873

101. 3-hydroxyacyl-CoA dehydrogenase (2-Methylacetoacetyl-CoA), EC 1.1.1.35
   (2S,3S)-3-hydroxy-2-methylbutanoyl-CoA(4-) + Nicotinamide adenine dinucleotide <-> 2-methylacetoacetyl-CoA(4-) + proton + Nicotinamide adenine dinucleotide - reduced  (cytosol)
   Genes: ACIN5035_RS21720 and (ACIN5035_RS16230 or ACIN5035_RS11400 or ACIN5035_RS14715 or ACIN5035_RS21720 or ACIN5035_RS05780)
   MetaNetX MNXR2909

102. Fatty-Acid- Coenzyme A Ligase (Tetradecanoate), EC 6.2.1.3
   ATP + Coenzyme A + tetradecanoate (n-C14:0) -> AMP + Diphosphate + Tetradecanoyl-CoA (n-C14:0CoA)  (cytosol)
   Genes: ACIN5035_RS16130 or ACIN5035_RS05330 or ACIN5035_RS12065 or ACIN5035_RS22680

103. C160 Fatty Acid Activation, EC 6.2.1.3
   ATP + Coenzyme A + Hexadecanoate (n-C16:0) -> AMP + Palmitoyl-CoA (n-C16:0CoA) + Diphosphate  (cytosol)
   Genes: ACIN5035_RS05330 or ACIN5035_RS16130 or ACIN5035_RS12065 or ACIN5035_RS22680

104. Fatty-Acid- Coenzyme A Ligase (Hexadecenoate)
   ATP + Coenzyme A + Hexadecenoate (n-C16:1) <-> AMP + Hexadecenoyl-CoA (n-C16:1CoA) + Diphosphate  (cytosol)
   Genes: ACIN5035_RS22680 or ACIN5035_RS12065 or ACIN5035_RS05330 or ACIN5035_RS16130
   MetaNetX MNXR99156

105. C180 Fatty Acid Activation, EC 6.2.1.3
   ATP + Coenzyme A + octadecanoate (n-C18:0) -> AMP + Diphosphate + Stearoyl-CoA (n-C18:0CoA)  (cytosol)
   Genes: ACIN5035_RS22680 or ACIN5035_RS12065 or ACIN5035_RS05330 or ACIN5035_RS16130

106. C181 Fatty Acid Activation, EC 6.2.1.3
   ATP + Coenzyme A + octadecenoate (n-C18:1) -> AMP + Octadecenoyl-CoA (n-C18:1CoA) + Diphosphate  (cytosol)
   Genes: ACIN5035_RS12065 or ACIN5035_RS22680 or ACIN5035_RS16130 or ACIN5035_RS05330

107. fatty-acid--CoA ligase (ANTEISO15), EC 6.2.1.3
   ATP + Coenzyme A + Fatty acid (Anteiso-C15:0) <-> fa4coa,Anteiso-C15:0 CoA Anteisopentadecanoyl-CoA + AMP + Diphosphate  (cytosol)
   Genes: ACIN5035_RS16130 or ACIN5035_RS05330 or ACIN5035_RS12065 or ACIN5035_RS22680
   MetaNetX MNXR27602

108. fatty-acid--CoA ligase (ANTEISO17), EC 6.2.1.3
   ATP + Coenzyme A + Fatty acid (Anteiso-C17:0) <-> fa12coa,Anteiso-C17:0 CoA Anteisoheptadecanoyl-CoA + AMP + Diphosphate  (cytosol)
   Genes: ACIN5035_RS22680 or ACIN5035_RS12065 or ACIN5035_RS05330 or ACIN5035_RS16130
   MetaNetX MNXR27605

109. fatty-acid--CoA ligase (ISO14), EC 6.2.1.3
   ATP + Coenzyme A + Fatty acid (Iso-C14:0) <-> AMP + fa1coa,Iso-C14:0 CoA Isotetradecanoyl-CoA + Diphosphate  (cytosol)
   Genes: ACIN5035_RS16130 or ACIN5035_RS05330 or ACIN5035_RS22680 or ACIN5035_RS12065
   MetaNetX MNXR27601

110. fatty-acid--CoA ligase (ISO15), EC 6.2.1.3
   ATP + Coenzyme A + Fatty acid (Iso-C15:0) <-> AMP + fa3coa,Iso-C15:0 CoA Isopentadecanoyl-CoA + Diphosphate  (cytosol)
   Genes: ACIN5035_RS16130 or ACIN5035_RS05330 or ACIN5035_RS12065 or ACIN5035_RS22680
   MetaNetX MNXR27603

111. fatty-acid--CoA ligase (ISO16), EC 6.2.1.3
   ATP + Coenzyme A + Fatty acid (iso-C16:0) <-> AMP + fa6coa,Iso-C16:0 CoA Isohexadecanoyl-CoA + Diphosphate  (cytosol)
   Genes: ACIN5035_RS05330 or ACIN5035_RS16130 or ACIN5035_RS12065 or ACIN5035_RS22680
   MetaNetX MNXR27604

112. fatty-acid--CoA ligase (ISO17), EC 6.2.1.3
   ATP + Coenzyme A + Fatty acid (Iso-C17:0) <-> AMP + fa11coa, Iso-C17:0 CoA Isoheptadecanoyl-CoA + Diphosphate  (cytosol)
   Genes: ACIN5035_RS16130 or ACIN5035_RS05330 or ACIN5035_RS22680 or ACIN5035_RS12065
   MetaNetX MNXR27606

113. 3-hydroxyacyl-CoA dehydrogenase (acetoacetyl-CoA), EC 1.1.1.35
   Acetoacetyl-CoA + proton + Nicotinamide adenine dinucleotide - reduced <-> (S)-3-hydroxybutanoyl-CoA(4-) + Nicotinamide adenine dinucleotide  (cytosol)
   Genes: ACIN5035_RS21720 and (ACIN5035_RS11400 or ACIN5035_RS14715 or ACIN5035_RS16230 or ACIN5035_RS05780 or ACIN5035_RS21720)
   MetaNetX MNXR2899

114. 3-hydroxyacyl-CoA dehydratase (3-hydroxybutanoyl-CoA), EC 4.2.1.17
   (S)-3-hydroxybutanoyl-CoA(4-) <-> crotonoyl-CoA(4-) + Water  (cytosol)
   Genes: ACIN5035_RS16255 or ACIN5035_RS07715 or ACIN5035_RS22225 or ACIN5035_RS11400 or ACIN5035_RS13075 or ACIN5035_RS10850
   MetaNetX MNXR1863

115. 3-hydroxyacyl-CoA dehydrogenase (3-oxohexanoyl-CoA), EC 1.1.1.35
   3-Oxohexanoyl-CoA + proton + Nicotinamide adenine dinucleotide - reduced <-> (S)-3-Hydroxyhexanoyl-CoA + Nicotinamide adenine dinucleotide  (cytosol)
   Genes: (ACIN5035_RS05780 or ACIN5035_RS21720 or ACIN5035_RS11400 or ACIN5035_RS14715 or ACIN5035_RS16230) and ACIN5035_RS21720
   MetaNetX MNXR2901

116. 3-hydroxyacyl-CoA dehydrogenase (3-oxooctanoyl-CoA), EC 1.1.1.35
   3-Oxooctanoyl-CoA + proton + Nicotinamide adenine dinucleotide - reduced <-> (S)-3-Hydroxyoctanoyl-CoA + Nicotinamide adenine dinucleotide  (cytosol)
   Genes: (ACIN5035_RS16230 or ACIN5035_RS11400 or ACIN5035_RS14715 or ACIN5035_RS21720 or ACIN5035_RS05780) and ACIN5035_RS21720
   MetaNetX MNXR2902

117. 3-hydroxyacyl-CoA dehydratase (3-hydroxyoctanoyl-CoA), EC 4.2.1.17
   (S)-3-Hydroxyoctanoyl-CoA <-> Water + trans-Oct-2-enoyl-CoA  (cytosol)
   Genes: ACIN5035_RS07715 or ACIN5035_RS16255 or ACIN5035_RS22225 or ACIN5035_RS11400 or ACIN5035_RS13075 or ACIN5035_RS10850
   MetaNetX MNXR1867

118. acyl-CoA dehydrogenase (octanoyl-CoA), reversed, EC 1.3.8.7, 1.3.8.8
   proton + Nicotinamide adenine dinucleotide - reduced + trans-Oct-2-enoyl-CoA -> Nicotinamide adenine dinucleotide + Octanoyl-CoA (n-C8:0CoA)  (cytosol)
   Genes: ACIN5035_RS06775 or ACIN5035_RS11495 or ACIN5035_RS19250 or ACIN5035_RS06525 or ACIN5035_RS22260 or ACIN5035_RS13420
   MetaNetX MNXR415

119. 3-hydroxyacyl-CoA dehydrogenase (3-oxodecanoyl-CoA), EC 1.1.1.35
   3-Oxodecanoyl-CoA + proton + Nicotinamide adenine dinucleotide - reduced <-> (S)-3-Hydroxydecanoyl-CoA + Nicotinamide adenine dinucleotide  (cytosol)
   Genes: ACIN5035_RS21720 and (ACIN5035_RS05780 or ACIN5035_RS21720 or ACIN5035_RS11400 or ACIN5035_RS14715 or ACIN5035_RS16230)
   MetaNetX MNXR2903

120. 3-hydroxyacyl-CoA dehydratase (3-hydroxydecanoyl-CoA), EC 4.2.1.17
   (S)-3-Hydroxydecanoyl-CoA <-> trans-Dec-2-enoyl-CoA + Water  (cytosol)
   Genes: ACIN5035_RS10850 or ACIN5035_RS11400 or ACIN5035_RS13075 or ACIN5035_RS22225 or ACIN5035_RS16255 or ACIN5035_RS07715
   MetaNetX MNXR1868

121. acyl-CoA dehydrogenase (decanoyl-CoA), reversed, EC 1.3.8.7, 1.3.8.8
   trans-Dec-2-enoyl-CoA + proton + Nicotinamide adenine dinucleotide - reduced -> Decanoyl-CoA (n-C10:0CoA) + Nicotinamide adenine dinucleotide  (cytosol)
   Genes: ACIN5035_RS22260 or ACIN5035_RS06525 or ACIN5035_RS13420 or ACIN5035_RS06775 or ACIN5035_RS11495 or ACIN5035_RS19250
   MetaNetX MNXR417

122. 3-hydroxyacyl-CoA dehydrogenase (3-oxododecanoyl-CoA), EC 1.1.1.35
   3-Oxododecanoyl-CoA + proton + Nicotinamide adenine dinucleotide - reduced <-> (S)-3-Hydroxydodecanoyl-CoA + Nicotinamide adenine dinucleotide  (cytosol)
   Genes: (ACIN5035_RS21720 or ACIN5035_RS05780 or ACIN5035_RS16230 or ACIN5035_RS11400 or ACIN5035_RS14715) and ACIN5035_RS21720
   MetaNetX MNXR2904

123. 3-hydroxyacyl-CoA dehydratase (3-hydroxydodecanoyl-CoA), EC 4.2.1.17
   (S)-3-Hydroxydodecanoyl-CoA <-> trans-Dodec-2-enoyl-CoA + Water  (cytosol)
   Genes: ACIN5035_RS07715 or ACIN5035_RS16255 or ACIN5035_RS22225 or ACIN5035_RS11400 or ACIN5035_RS13075 or ACIN5035_RS10850
   MetaNetX MNXR1869

124. acyl-CoA dehydrogenase (dodecanoyl-CoA), reversed, EC 1.3.8.7, 1.3.8.8
   trans-Dodec-2-enoyl-CoA + proton + Nicotinamide adenine dinucleotide - reduced -> Dodecanoyl-CoA (n-C12:0CoA) + Nicotinamide adenine dinucleotide  (cytosol)
   Genes: ACIN5035_RS06775 or ACIN5035_RS11495 or ACIN5035_RS19250 or ACIN5035_RS22260 or ACIN5035_RS06525 or ACIN5035_RS13420
   MetaNetX MNXR419

125. 3-hydroxyacyl-CoA dehydrogenase (3-oxotetradecanoyl-CoA), EC 1.1.1.35
   3-Oxotetradecanoyl-CoA + proton + Nicotinamide adenine dinucleotide - reduced <-> (S)-3-Hydroxytetradecanoyl-CoA + Nicotinamide adenine dinucleotide  (cytosol)
   Genes: (ACIN5035_RS16230 or ACIN5035_RS14715 or ACIN5035_RS11400 or ACIN5035_RS21720 or ACIN5035_RS05780) and ACIN5035_RS21720
   MetaNetX MNXR2905

126. 3-hydroxyacyl-CoA dehydratase (3-hydroxytetradecanoyl-CoA), EC 4.2.1.17
   (S)-3-Hydroxytetradecanoyl-CoA <-> Water + trans-Tetradec-2-enoyl-CoA  (cytosol)
   Genes: ACIN5035_RS11400 or ACIN5035_RS13075 or ACIN5035_RS10850 or ACIN5035_RS07715 or ACIN5035_RS16255 or ACIN5035_RS22225
   MetaNetX MNXR1870

127. acyl-CoA dehydrogenase (tetradecanoyl-CoA), reversed, EC 1.3.8.7, 1.3.8.8
   proton + Nicotinamide adenine dinucleotide - reduced + trans-Tetradec-2-enoyl-CoA -> Nicotinamide adenine dinucleotide + Tetradecanoyl-CoA (n-C14:0CoA)  (cytosol)
   Genes: ACIN5035_RS11495 or ACIN5035_RS06775 or ACIN5035_RS19250 or ACIN5035_RS06525 or ACIN5035_RS22260 or ACIN5035_RS13420
   MetaNetX MNXR421

128. 3-hydroxyacyl-CoA dehydrogenase (3-oxohexadecanoyl-CoA), EC 1.1.1.35
   3-oxopalmitoyl-CoA(4-) + proton + Nicotinamide adenine dinucleotide - reduced <-> (S)-3-Hydroxyhexadecanoyl-CoA + Nicotinamide adenine dinucleotide  (cytosol)
   Genes: ACIN5035_RS21720 and (ACIN5035_RS05780 or ACIN5035_RS21720 or ACIN5035_RS11400 or ACIN5035_RS14715 or ACIN5035_RS16230)
   MetaNetX MNXR2906

129. 3-hydroxyacyl-CoA dehydratase (3-hydroxyhexadecanoyl-CoA), EC 4.2.1.17
   (S)-3-Hydroxyhexadecanoyl-CoA <-> Water + trans-Hexadec-2-enoyl-CoA  (cytosol)
   Genes: ACIN5035_RS07715 or ACIN5035_RS16255 or ACIN5035_RS22225 or ACIN5035_RS13075 or ACIN5035_RS11400 or ACIN5035_RS10850
   MetaNetX MNXR1871

130. acyl-CoA dehydrogenase (hexadecanoyl-CoA), irreversible, EC 1.3.8.7, 1.3.8.8
   proton + trans-Hexadec-2-enoyl-CoA + Nicotinamide adenine dinucleotide - reduced -> Nicotinamide adenine dinucleotide + Palmitoyl-CoA (n-C16:0CoA)  (cytosol)
   Genes: ACIN5035_RS13420 or ACIN5035_RS22260 or ACIN5035_RS06525 or ACIN5035_RS19250 or ACIN5035_RS06775 or ACIN5035_RS11495
   MetaNetX MNXR423

131. 3-hydroxyadipyl-CoA dehydrogenase (NADH), EC 1.1.1.35
   (3S)-3-Hydroxyadipyl-CoA + Nicotinamide adenine dinucleotide -> proton + Nicotinamide adenine dinucleotide - reduced + 3-Oxoadipyl-CoA  (cytosol)
   Genes: (ACIN5035_RS14715 or ACIN5035_RS11400 or ACIN5035_RS16230 or ACIN5035_RS05780 or ACIN5035_RS21720) and ACIN5035_RS21720
   MetaNetX MNXR60328